One subsystem of AGORA2 Streptococcus agalactiae CCUG 37738, a genome-scale metabolic model of Streptococcus agalactiae CCUG 37738, version 2.01: 60 reactions and 33 genes.

1. R07384
   CMP + 2 H+ + Plasmenylethanolamine ⇌ 1-Alkenyl-2-acylglycerol + CDP-ethanolamine(1-)  (cytosol)
   Genes: mraY or SAG0061_RS119825

2. CDP-glycerol polyglycerophosphate glycerophosphotransferase
   N-Acetyl-beta-D-mannosaminyl-1,4-N-acetyl-D- glucosaminyldiphosphoundecaprenol + 45 CDPglycerol ⇌ 45 CMP + 45 H+ + Prenol-45n teichoic acid  (cytosol)

3. D-alanine-polyphosphoribitol ligase
   45 D-alanine + 45 ATP + Prenol-45n teichoic acid → 45 AMP + 45 H2O + 45 Diphosphate + Prenol-45n teichoic acid-alanine substituted  (cytosol)
   Genes: SAG0061_RS118785 and (SAG0061_RS118780 or dltC) and SAG0061_RS118790 and SAG0061_RS118775

4. Teichoic acid D-alanine substituted export
   Peptidoglycan polymer (n-1 subunits) + Prenol-45n teichoic acid-alanine substituted ⇌ glycerol teichoic acid (n=45), linked, D-ala substituted + Undecaprenyl phosphate  (cytosol)

5. UDP-N-acetylglucosamine:undecaprenylphosphate N-acetylglucosamine -1-phosphate transferase, EC 2.7.8.33
   UDP-N-acetyl-alpha-D-glucosamine(2-) + Undecaprenyl phosphate → UMP + Undecaprenyl diphospho N-acetyl-glucosamine  (cytosol)
   Genes: SAG0061_RS111840

6. Minor teichoic acid synthesis (n=30)
   H2O + 30 UDP-N-acetyl-D-galactosamine(2-) + 30 UDPglucose ⇌ minor teichoic acid (acetylgalactosamine glucose phosphate, n=30) + 30 UDP + 30 UMP  (cytosol)

7. phospho-N-acetylmuramoyl-pentapeptide-transferase (gamma-glutamate), EC 2.7.8.13
   UDP-N-acetylmuramoyl-L-alanyl-gamma-D-glutamyl-L-lysyl-D-alanyl-D-alanine + Undecaprenyl phosphate → Undecaprenyl-diphospho-N-acetylmuramoyl-L-alanyl-gamma-D-glutamyl-L-lysyl-D-alanyl-D-alanine + UMP  (cytosol)
   Genes: SAG0061_RS119825 or mraY

8. UDP-N-acetylglucosamine-N-acetylmuramyl-(pentapeptide)pyrophosphoryl-undecaprenol N-acetylglucosamine transferase, EC 2.4.1.227
   Undecaprenyl-diphospho-N-acetylmuramoyl-L-alanyl-gamma-D-glutamyl-L-lysyl-D-alanyl-D-alanine + UDP-N-acetyl-alpha-D-glucosamine(2-) → H+ + Undecaprenyl-diphospho-N-acetylmuramoyl-(N-acetylglucosamine)-L-alanyl-gamma-D-glutamyl-L-lysyl-D-alanyl-D-alanine + UDP  (cytosol)
   Genes: SAG0061_RS116100 or QOR44_RS02635

9. glutamine synthetase (uaaGgla), EC 6.3.1.2
   ATP + Ammonium + Undecaprenyl-diphospho-N-acetylmuramoyl-(N-acetylglucosamine)-L-alanyl-gamma-D-glutamyl-L-lysyl-D-alanyl-D-alanine → ADP + H+ + phosphate + Undecaprenyl-diphospho-N-acetylmuramoyl-(N-acetylglucosamine)-L-alanyl-D-isoglutaminyl-L-lysyl-D-alanyl-D-alanine  (cytosol)
   Genes: SAG0061_RS118615

10. phospho-N-acetylmuramoyl-pentapeptide-transferase (meso-2,6-diaminopimelate), EC 2.7.8.13
   Undecaprenyl phosphate + UDP-N-acetylmuramoyl-L-alanyl-D-glutamyl-meso-2,6-diaminopimeloyl-D-alanyl-D-alanine → Undecaprenyl-diphospho-N-acetylmuramoyl-L-alanyl-D-glutamyl-meso-2,6-diaminopimeloyl-D-alanyl-D-alanine + UMP  (cytosol)
   Genes: mraY or SAG0061_RS119825

11. UDP-N-acetylglucosamine-N-acetylmuramyl-(pentapeptide)pyrophosphoryl-undecaprenol N-acetylglucosamine transferase, EC 2.4.1.227
   UDP-N-acetyl-alpha-D-glucosamine(2-) + Undecaprenyl-diphospho-N-acetylmuramoyl-L-alanyl-D-glutamyl-meso-2,6-diaminopimeloyl-D-alanyl-D-alanine → H+ + Undecaprenyl-diphospho-N-acetylmuramoyl-(N-acetylglucosamine)-L-ala-D-glu-meso-2,6-diaminopimeloyl-D-ala-D-ala + UDP  (cytosol)
   Genes: QOR44_RS02635 or SAG0061_RS116100

12. glutamine synthetase (uaagmda), EC 6.3.1.2
   ATP + Ammonium + Undecaprenyl-diphospho-N-acetylmuramoyl-(N-acetylglucosamine)-L-ala-D-glu-meso-2,6-diaminopimeloyl-D-ala-D-ala → ADP + H+ + phosphate + Undecaprenyl-diphospho-N-acetylmuramoyl-(N-acetylglucosamine)-L-alanyl-D-glutaminyl-meso-2,6-diaminopimeloyl-D-alanyl-D-alanine  (cytosol)
   Genes: SAG0061_RS118615

13. Peptidoglycan subunit synthesis
   Peptidoglycan polymer (n-1 subunits) + H+ + Undecaprenyl-diphospho-N-acetylmuramoyl-(N-acetylglucosamine)-L-ala-D-glu-meso-2,6-diaminopimeloyl-D-ala-D-ala → Peptidoglycan polymer (n subunits) + CO2 + Undecaprenyl diphosphate  (cytosol)
   Genes: SAG0061_RS116485 or SAG0061_RS119875 or SAG0061_RS121040

14. undecaprenyl-diphosphatase, EC 3.6.1.27
   H2O + Undecaprenyl diphosphate → H+ + phosphate + Undecaprenyl phosphate  (cytosol)
   Genes: SAG0061_RS111830 or WP_000905327.1

15. Teichoic acid glucose substituted export
   Peptidoglycan polymer (n-1 subunits) + Prenol-45n teichoic acid-glucose substituted ⇌ glycerol teichoic acid (n=45), linked, glucose substituted + Undecaprenyl phosphate  (cytosol)

16. Teichoic acid unsubstituted export
   Peptidoglycan polymer (n-1 subunits) + Prenol-45n teichoic acid ⇌ glycerol teichoic acid (n=45), linked, unsubstituted + Undecaprenyl phosphate  (cytosol)

17. Polyglycerol-phosphate alpha-glucosyltransferase
   Prenol-45n teichoic acid + 45 UDPglucose ⇌ 45 H+ + Prenol-45n teichoic acid-glucose substituted + 45 UDP  (cytosol)

18. Ethanolamine ammonia-lyase, EC 4.3.1.7
   Ethanolamine → Acetaldehyde + Ammonium  (cytosol)
   Genes: SAG0061_RS114820 or WP_000572887.1

19. glucosamine-1-phosphate N-acetyltransferase, EC 2.3.1.157
   Acetyl-CoA + D-Glucosamine 1-phosphate → N-Acetyl-D-glucosamine 1-phosphate + CoA + H+  (cytosol)
   Genes: 1154812.3.315_5_4.peg

20. glutamine synthetase (uaaAgld), EC 6.3.1.2
   ATP + Ammonium + Undecaprenyl-diphospho-N-acetylmuramoyl-(N-acetylglucosamine)-L-alanyl-D-glutamyl-L-lysyl-D-alanyl-D-alanine → ADP + H+ + phosphate + Undecaprenyl-diphospho-N-acetylmuramoyl-(N-acetylglucosamine)-L-alanyl-D-glutaminyl-L-lysyl-D-alanyl-D-alanine  (cytosol)
   Genes: SAG0061_RS118615

21. Hexadecanoyl(palmitoyl)-glycerol-3-phosphate O-acyltransferase
   Glycerol 3-phosphate + fa6coa,Iso-C16:0 CoA Isohexadecanoyl-CoA ⇌ 1-hexadecanoyl-sn-glycerol 3-phosphate + CoA  (cytosol)
   Genes: WP_001021323.1 or (SAG0061_RS114945 and SAG0061_RS114125)

22. isoheptadecanoyl-UDP-glucosyltransferase (monoglucosyl)
   1,2-Diisoheptadecanoyl-sn-glycerol + UDPglucose ⇌ H+ + Monoglucosyl-1,2 diisoheptadecanoylglycerol + UDP  (cytosol)

23. isoheptadecanoyl-UDP-glucosyltransferase (diglucosyl)
   Monoglucosyl-1,2 diisoheptadecanoylglycerol + UDPglucose ⇌ Diglucosyl-1,2 diisoheptadecanoylglycerol + H+ + UDP  (cytosol)

24. isoheptadecanoyl-lipoteichoic acid synthesis (n=24), linked, unsubstituted, EC 2.7.8.12
   24 CDPglycerol + Diglucosyl-1,2 diisoheptadecanoylglycerol ⇌ 24 CMP + 24 H+ + Isoheptadecanoyllipoteichoic acid (n=24), linked, unsubstituted  (cytosol)

25. Isoheptadecanoyl-lipoteichoic acid synthesis n=24 linked glucose substituted
   Isoheptadecanoyllipoteichoic acid (n=24), linked, unsubstituted + 24 UDPglucose ⇌ 24 H+ + Isoheptadecanoyllipoteichoic acid (n=24), linked, glucose substituted + 24 UDP  (cytosol)

26. Isoheptadecanoyl-lipoteichoic acid synthesis n=24 unlinked D-alanine substituted
   24 D-alanine + 24 ATP + Isoheptadecanoyllipoteichoic acid (n=24), linked, unsubstituted → 24 AMP + 24 H2O + Isoheptadecanoyllipoteichoic acid (n=24), linked, D-alanine substituted + 24 Diphosphate  (cytosol)
   Genes: SAG0061_RS118775

27. isoheptadecanoyl-lipoteichoic acid synthesis (n=24), linked, N-acetylglucosamine substituted, EC 2.7.8.-
   Isoheptadecanoyllipoteichoic acid (n=24), linked, unsubstituted + 24 UDP-N-acetyl-alpha-D-glucosamine(2-) ⇌ 24 H+ + Isoheptadecanoyllipoteichoic acid (n=24), linked, N-acetyl-D-glucosamine + 24 UDP  (cytosol)
   Genes: SAG0061_RS111840

28. phosphoglucosamine mutase, EC 5.4.2.10
   D-Glucosamine 1-phosphate ⇌ D-Glucosamine 6-phosphate  (cytosol)
   Genes: 1154812.3.1800_3.peg

29. Stearoyl-glycerol-3-phosphate O-acyltransferase
   Glycerol 3-phosphate + Stearoyl-CoA (n-C18:0CoA) → 1-octadecanoyl-sn-glycerol 3-phosphate + CoA  (cytosol)
   Genes: WP_001021323.1 or (SAG0061_RS114125 and SAG0061_RS114945)

30. Stearoyl-UDP-glucosyltransferase monoglucosyl
   1,2-Diacyl-sn-glycerol (dioctadecanoyl, n-C18:0) + UDPglucose → H+ + Monoglucosyl-1,2 distearoylglycerol + UDP  (cytosol)

31. Stearoyl-UDP-glucosyltransferase diglucosyl
   Monoglucosyl-1,2 distearoylglycerol + UDPglucose → Diglucosyl-1,2 distearoylglycerol + H+ + UDP  (cytosol)

32. stearoyl-lipoteichoic acid synthesis (n=24), linked, unsubstituted, EC 2.7.8.12
   24 CDPglycerol + Diglucosyl-1,2 distearoylglycerol ⇌ 24 CMP + 24 H+ + Stearoyllipoteichoic acid (n=24), linked, unsubstituted  (cytosol)

33. Stearoyl-lipoteichoic acsd synthesis n=24 linked glucose substituted
   Stearoyllipoteichoic acid (n=24), linked, unsubstituted + 24 UDPglucose ⇌ 24 H+ + Stearoyllipoteichoic acid (n=24), linked, glucose substituted + 24 UDP  (cytosol)

34. Stearoyl-lipoteichoic acid synthesis n=24 unlinked D-alanine substituted
   24 D-alanine + 24 ATP + Stearoyllipoteichoic acid (n=24), linked, unsubstituted → 24 AMP + 24 H2O + 24 Diphosphate + Stearoyllipoteichoic acid (n=24), linked, D-alanine substituted  (cytosol)
   Genes: SAG0061_RS118775

35. stearoyl-lipoteichoic acid synthesis (n=24), linked, N-acetylglucosamine substituted, EC 2.7.8.-
   Stearoyllipoteichoic acid (n=24), linked, unsubstituted + 24 UDP-N-acetyl-alpha-D-glucosamine(2-) ⇌ 24 H+ + Stearoyllipoteichoic acid (n=24), linked, N-acetyl-D-glucosamine + 24 UDP  (cytosol)
   Genes: SAG0061_RS111840

36. Tetradecanoyl-CoA(myristoyl)-glycerol-3-phosphate O-acyltransferase
   Glycerol 3-phosphate + Tetradecanoyl-CoA (n-C14:0CoA) ⇌ 1-tetradecanoyl-sn-glycerol 3-phosphate + CoA  (cytosol)
   Genes: WP_001021323.1 or (SAG0061_RS114945 and SAG0061_RS114125)

37. DTDP-4-Dehydrorhamnose 3, 5-Epimerase, EC 5.1.3.13
   dTDP-4-dehydro-6-deoxy-alpha-D-glucose(2-) → dTDP-4-dehydro-6-deoxy-L-mannose(2-)  (cytosol)
   Genes: WP_000139165.1 or SAG0061_RS111530

38. anteisoheptadecanoyl-lipoteichoic acid synthesis (n=24), linked, unsubstituted, EC 2.7.8.12
   24 CDPglycerol + Diglucosyl-1,2 dianteisoheptadecanoylglycerol ⇌ Anteisoheptadecanoyllipoteichoic acid (n=24), linked, unsubstituted + 24 CMP + 24 H+  (cytosol)

39. Anteisoheptadecanoyl-lipoteichoic acid synthesis n=24 linked glucose substituted
   Anteisoheptadecanoyllipoteichoic acid (n=24), linked, unsubstituted + 24 UDPglucose ⇌ Anteisoheptadecanoyllipoteichoic acid (n=24), linked, glucose substituted + 24 H+ + 24 UDP  (cytosol)

40. Anteisoheptadecanoyl-lipoteichoic acid synthesis n=24 unlinked D-alanine substituted
   Anteisoheptadecanoyllipoteichoic acid (n=24), linked, unsubstituted + 24 D-alanine + 24 ATP → Anteisoheptadecanoyllipoteichoic acid (n=24), linked, D-alanine substituted + 24 AMP + 24 H2O + 24 Diphosphate  (cytosol)
   Genes: SAG0061_RS118775

41. anteisoheptadecanoyl-lipoteichoic acid synthesis (n=24), linked, N-acetylglucosamine substituted, EC 2.7.8.-
   Anteisoheptadecanoyllipoteichoic acid (n=24), linked, unsubstituted + 24 UDP-N-acetyl-alpha-D-glucosamine(2-) ⇌ Anteisoheptadecanoyllipoteichoic acid (n=24), linked, N-acetyl-D-glucosamine + 24 H+ + 24 UDP  (cytosol)
   Genes: SAG0061_RS111840

42. Myristoyl-lipoteichoic acid synthesis n=24 unlinked D-alanine substituted
   24 D-alanine + 24 ATP + Myristoyllipoteichoic acid (n=24), linked, unsubstituted → 24 AMP + 24 H2O + Myristoyllipoteichoic acid (n=24), linked, D-alanine substituted + 24 Diphosphate  (cytosol)
   Genes: SAG0061_RS118775

43. Palmitoyl-lipoteichoic acid synthesis n=24 unlinked D-alanine substituted
   24 D-alanine + 24 ATP + Palmitoyllipoteichoic acid (n=24), linked, unsubstituted → 24 AMP + 24 H2O + Palmitoyllipoteichoic acid (n=24), linked, D-alanine substituted + 24 Diphosphate  (cytosol)
   Genes: SAG0061_RS118775

44. Anteisopentadecanoyl-lipoteichoic acid synthesis n=24 unlinked D-alanine substituted
   Anteisopentadecanoyllipoteichoic acid (n=24), linked, unsubstituted + 24 D-alanine + 24 ATP → Anteisopentadecanoyllipoteichoic acid (n=24), linked, D-alanine substituted + 24 AMP + 24 H2O + 24 Diphosphate  (cytosol)
   Genes: SAG0061_RS118775

45. Isotetradecanoyl-lipoteichoic acid synthesis n=24 unlinked D-alanine substituted
   24 D-alanine + 24 ATP + Isotetradecanoyllipoteichoic acid (n=24), linked, unsubstituted → 24 AMP + 24 H2O + Isotetradecanoyllipoteichoic acid (n=24), linked, D-alanine substituted + 24 Diphosphate  (cytosol)
   Genes: SAG0061_RS118775

46. Isopentadecanoyl-lipoteichoic acid synthesis n=24 unlinked D-alanine substituted
   24 D-alanine + 24 ATP + Isopentadecanoyllipoteichoic acid (n=24), linked, unsubstituted → 24 AMP + 24 H2O + Isopentadecanoyllipoteichoic acid (n=24), linked, D-alanine substituted + 24 Diphosphate  (cytosol)
   Genes: SAG0061_RS118775

47. Isohexadecanoyl-lipoteichoic acid synthesis n=24 unlinked D-alanine substituted
   24 D-alanine + 24 ATP + Isohexadecanoyllipoteichoic acid (n=24), linked, unsubstituted → 24 AMP + 24 H2O + Isohexadecanoyllipoteichoic acid (n=24), linked, D-alanine substituted + 24 Diphosphate  (cytosol)
   Genes: SAG0061_RS118775

48. myristoyl-lipoteichoic acid synthesis (n=24), linked, N-acetylglucosamine substituted, EC 2.7.8.-
   Myristoyllipoteichoic acid (n=24), linked, unsubstituted + 24 UDP-N-acetyl-alpha-D-glucosamine(2-) ⇌ 24 H+ + Myristoyllipoteichoic acid (n=24), linked, N-acetyl-D-glucosamine + 24 UDP  (cytosol)
   Genes: SAG0061_RS111840

49. palmitoyl-lipoteichoic acid synthesis (n=24), linked, N-acetylglucosamine substituted, EC 2.7.8.-
   Palmitoyllipoteichoic acid (n=24), linked, unsubstituted + 24 UDP-N-acetyl-alpha-D-glucosamine(2-) ⇌ 24 H+ + Palmitoyllipoteichoic acid (n=24), linked, N-acetyl-D-glucosamine + 24 UDP  (cytosol)
   Genes: SAG0061_RS111840

50. anteisopentadecanoyl-lipoteichoic acid synthesis (n=24), linked, N-acetylglucosamine substituted, EC 2.7.8.-
   Anteisopentadecanoyllipoteichoic acid (n=24), linked, unsubstituted + 24 UDP-N-acetyl-alpha-D-glucosamine(2-) ⇌ Anteisopentadecanoyllipoteichoic acid (n=24), linked, N-acetyl-D-glucosamine + 24 H+ + 24 UDP  (cytosol)
   Genes: SAG0061_RS111840

51. isotetradecanoyl-lipoteichoic acid synthesis (n=24), linked, N-acetylglucosamine substituted, EC 2.7.8.-
   Isotetradecanoyllipoteichoic acid (n=24), linked, unsubstituted + 24 UDP-N-acetyl-alpha-D-glucosamine(2-) ⇌ 24 H+ + Isotetradecanoyllipoteichoic acid (n=24), linked, N-acetyl-D-glucosamine + 24 UDP  (cytosol)
   Genes: SAG0061_RS111840

52. isopentadecanoyl-lipoteichoic acid synthesis (n=24), linked, N-acetylglucosamine substituted, EC 2.7.8.-
   Isopentadecanoyllipoteichoic acid (n=24), linked, unsubstituted + 24 UDP-N-acetyl-alpha-D-glucosamine(2-) ⇌ 24 H+ + Isopentadecanoyllipoteichoic acid (n=24), linked, N-acetyl-D-glucosamine + 24 UDP  (cytosol)
   Genes: SAG0061_RS111840

53. isohexadecanoyl-lipoteichoic acid synthesis (n=24), linked, N-acetylglucosamine substituted, EC 2.7.8.-
   Isohexadecanoyllipoteichoic acid (n=24), linked, unsubstituted + 24 UDP-N-acetyl-alpha-D-glucosamine(2-) ⇌ 24 H+ + Isohexadecanoyllipoteichoic acid (n=24), linked, N-acetyl-D-glucosamine + 24 UDP  (cytosol)
   Genes: SAG0061_RS111840

54. UDP-N-acetylenolpyruvoylglucosamine reductase, EC 1.1.1.158
   H+ + NADPH + UDP-N-acetyl-3-O-(1-carboxyvinyl)-D-glucosamine → NADP+ + UDP-N-acetylmuramate  (cytosol)
   Genes: SAG0061_RS119405 or murB

55. UDP-N-acetylmuramoyl-L-alanine synthetase, EC 6.3.2.8
   L-alanine + ATP + UDP-N-acetylmuramate → ADP + H+ + phosphate + UDP-N-acetylmuramoyl-L-alanine  (cytosol)
   Genes: SAG0061_RS117950

56. UDP-N-acetylmuramoyl-L-alanyl-D-glutamate synthetase, EC 6.3.2.9
   ATP + D-Glutamate + UDP-N-acetylmuramoyl-L-alanine → ADP + H+ + phosphate + UDP-N-acetylmuramoyl-L-alanyl-D-glutamate  (cytosol)
   Genes: SAG0061_RS116105 or murD

57. UDP-N-acetylmuramoyl-L-alanyl-D-glutamate:L-lysine ligase
   ATP + L-lysine + UDP-N-acetylmuramoyl-L-alanyl-D-glutamate ⇌ ADP + H+ + phosphate + UDP-N-acetylmuramoyl-L-alanyl-alpha-D-glutamyl-L-lysine  (cytosol)
   Genes: QOR44_RS02240 or SAG0061_RS115030

58. UDP-N-acetylmuramoyl-L-alanyl-D-glutamyl-meso-2,6-diaminopimelate synthetase, EC 6.3.2.13
   meso-2,6-Diaminoheptanedioate + ATP + UDP-N-acetylmuramoyl-L-alanyl-D-glutamate → ADP + H+ + phosphate + UDP-N-acetylmuramoyl-L-alanyl-D-gamma-glutamyl-meso-2,6-diaminopimelate  (cytosol)

59. UDP-N-acetylmuramoyl-L-alanyl-D-glutamyl-meso-2,6-diaminopimeloyl-D-alanyl-D-alanine synthetase, EC 6.3.2.15
   D-Alanyl-D-alanine + ATP + UDP-N-acetylmuramoyl-L-alanyl-D-gamma-glutamyl-meso-2,6-diaminopimelate → ADP + H+ + phosphate + UDP-N-acetylmuramoyl-L-alanyl-D-glutamyl-meso-2,6-diaminopimeloyl-D-alanyl-D-alanine  (cytosol)

60. Undecaprenyl diphosphate synthase, EC 2.5.1.31
   Farnesyl diphosphate + 8 Isopentenyl diphosphate → 8 Diphosphate + Undecaprenyl diphosphate  (cytosol)
   Genes: SAG0061_RS113670

Genes: SAG0061_RS111840, SAG0061_RS118785, SAG0061_RS118780, dltC, SAG0061_RS118790, SAG0061_RS118775, QOR44_RS02240, SAG0061_RS115030, mraY, SAG0061_RS119825, SAG0061_RS114820, WP_000572887.1, 1154812.3.315_5_4.peg, SAG0061_RS118615, WP_001021323.1, SAG0061_RS114945, SAG0061_RS114125, SAG0061_RS116485, SAG0061_RS119875, SAG0061_RS121040, 1154812.3.1800_3.peg, WP_000139165.1, SAG0061_RS111530, SAG0061_RS116100, QOR44_RS02635, SAG0061_RS116105, murD, SAG0061_RS117950, SAG0061_RS119405, murB, SAG0061_RS111830, WP_000905327.1, SAG0061_RS113670

Subsystem: Cell wall biosynthesis